A KEGG organism pathway
Organism: Flavobacterium psychrophilum V3-5 (Prokaryotes > Bacteria > Bacteroidota > Flavobacterium)
Derived from the reference map by orthology, which does not show that the pathway is active here.

[Reaction sequence 1]
1. L-Glutamate => L-Glutamyl-tRNA(Glu). tRNA(Glu) + L-Glutamate + ATP <=> L-Glutamyl-tRNA(Glu) + Diphosphate + AMP (R05578, EC 6.1.1.17). Catalysed by glutamyl-tRNA synthetase: IA03_12415.
2. L-Glutamyl-tRNA(Glu) => (S)-4-Amino-5-oxopentanoate. L-Glutamyl-tRNA(Glu) + NADPH + H+ <=> (S)-4-Amino-5-oxopentanoate + tRNA(Glu) + NADP+ (R04109, EC 1.2.1.70). Catalysed by glutamyl-tRNA reductase: IA03_00155.
3. (S)-4-Amino-5-oxopentanoate => 5-Aminolevulinate. 5-Aminolevulinate <=> (S)-4-Amino-5-oxopentanoate (R02272, EC 5.4.3.8). Catalysed by glutamate-1-semialdehyde 2,1-aminomutase: IA03_05750.
4. 5-Aminolevulinate => Porphobilinogen. 2 5-Aminolevulinate <=> Porphobilinogen + 2 H2O (R00036, EC 4.2.1.24). Catalysed by porphobilinogen synthase: IA03_00110.
5. Porphobilinogen => Hydroxymethylbilane. 4 Porphobilinogen + H2O <=> Hydroxymethylbilane + 4 Ammonia (R00084, EC 2.5.1.61). Catalysed by hydroxymethylbilane synthase: IA03_00150.
6. Hydroxymethylbilane => Uroporphyrinogen III. Hydroxymethylbilane <=> Uroporphyrinogen III + H2O (R03165, EC 4.2.1.75). Catalysed by uroporphyrinogen-III synthase: IA03_00145, IA03_00810.
7. Uroporphyrinogen III => Coproporphyrinogen III. Uroporphyrinogen III <=> Coproporphyrinogen III + 4 CO2 (R03197, EC 4.1.1.37). Catalysed by uroporphyrinogen decarboxylase: hemE (IA03_00140).
8. Coproporphyrinogen III => Protoporphyrinogen IX. Coproporphyrinogen III + Oxygen <=> Protoporphyrinogen IX + 2 CO2 + 2 H2O (R03220, EC 1.3.3.3). Catalysed by coproporphyrinogen III oxidase: IA03_00120. Alternatively: Coproporphyrinogen III + 2 S-Adenosyl-L-methionine <=> Protoporphyrinogen IX + 2 CO2 + 2 L-Methionine + 2 5'-Deoxyadenosine (R06895, EC 1.3.98.3). Catalysed by oxygen-independent coproporphyrinogen III oxidase: IA03_05535.
9. Protoporphyrinogen IX => Protoporphyrin. Protoporphyrinogen IX + 3 Acceptor <=> Protoporphyrin + 3 Reduced acceptor (R12605, EC 1.3.99.-). Catalysed by protoporphyrinogen IX oxidase: IA03_00170.
10. Protoporphyrin => Heme. Protoporphyrin + Fe2+ <=> Heme + 2 H+ (R00310, EC 4.98.1.1). Catalysed by protoporphyrin/coproporphyrin ferrochelatase: IA03_00165.

[Reaction sequence 2]
1. UMP <=> UDP. ATP + UMP <=> ADP + UDP (R00158, EC 2.7.4.22). Catalysed by uridylate kinase: pyrH (IA03_02145).
2. UDP <=> UTP. ATP + UDP <=> ADP + UTP (R00156, EC 2.7.4.6). Catalysed by nucleoside-diphosphate kinase: IA03_06760.
3. UTP => CTP. ATP + UTP + Ammonia <=> ADP + Orthophosphate + CTP (R00571, EC 6.3.4.2). Catalysed by CTP synthase: IA03_09275. Alternatively: ATP + UTP + L-Glutamine + H2O <=> ADP + Orthophosphate + CTP + L-Glutamate (R00573, EC 6.3.4.2). Catalysed by CTP synthase: IA03_09275.
4. CTP <=> CDP. ATP + CDP <=> ADP + CTP (R00570, EC 2.7.4.6). Catalysed by nucleoside-diphosphate kinase: IA03_06760.

[Reaction sequence 3]
1. L-Valine <=> 3-Methyl-2-oxobutanoic acid. L-Valine + 2-Oxoglutarate <=> 3-Methyl-2-oxobutanoic acid + L-Glutamate (R01214, EC 2.6.1.42). Catalysed by branched-chain amino acid aminotransferase: IA03_02220, IA03_08445, IA03_09855.
2. 3-Methyl-2-oxobutanoic acid => 2-Dehydropantoate. 5,10-Methylenetetrahydrofolate + 3-Methyl-2-oxobutanoic acid + H2O <=> Tetrahydrofolate + 2-Dehydropantoate (R01226, EC 2.1.2.11). Catalysed by 3-methyl-2-oxobutanoate hydroxymethyltransferase: IA03_04155, IA03_07615.
3. 2-Dehydropantoate => (R)-Pantoate. (R)-Pantoate + NADP+ <=> 2-Dehydropantoate + NADPH + H+ (R02472, EC 1.1.1.169). Catalysed by 2-dehydropantoate 2-reductase: IA03_07625.
4. New starting compound: L-Aspartate => beta-Alanine. L-Aspartate <=> beta-Alanine + CO2 (R00489, EC 4.1.1.11). Catalysed by aspartate 1-decarboxylase: IA03_00480.
5. (R)-Pantoate + beta-Alanine => Pantothenate. ATP + (R)-Pantoate + beta-Alanine <=> AMP + Diphosphate + Pantothenate (R02473, EC 6.3.2.1). Catalysed by pantoate--beta-alanine ligase: IA03_00485.

[Reaction sequence 4]
1. Pantothenate => D-4'-Phosphopantothenate. ATP + Pantothenate <=> ADP + D-4'-Phosphopantothenate (R03018, EC 2.7.1.33). Catalysed by type III pantothenate kinase: IA03_12075.
2. D-4'-Phosphopantothenate => (R)-4'-Phosphopantothenoyl-L-cysteine. CTP + D-4'-Phosphopantothenate + L-Cysteine <=> CMP + Diphosphate + (R)-4'-Phosphopantothenoyl-L-cysteine (R04231, EC 6.3.2.5). Catalysed by phosphopantothenoylcysteine decarboxylase / phosphopantothenate---cysteine ligase: IA03_08965.
3. (R)-4'-Phosphopantothenoyl-L-cysteine => Pantetheine 4'-phosphate. (R)-4'-Phosphopantothenoyl-L-cysteine <=> Pantetheine 4'-phosphate + CO2 (R03269, EC 4.1.1.36). Catalysed by phosphopantothenoylcysteine decarboxylase / phosphopantothenate---cysteine ligase: IA03_08965.
4. Pantetheine 4'-phosphate => Dephospho-CoA. ATP + Pantetheine 4'-phosphate <=> Diphosphate + Dephospho-CoA (R03035, EC 2.7.7.3). Catalysed by pantetheine-phosphate adenylyltransferase: IA03_03265.
5. Dephospho-CoA => CoA. ATP + Dephospho-CoA <=> ADP + CoA (R00130, EC 2.7.1.24). Catalysed by dephospho-CoA kinase: IA03_08905.

[Reaction sequence 5]
1. Pimeloyl-[acyl-carrier protein] => 8-Amino-7-oxononanoate. Pimeloyl-[acyl-carrier protein] + L-Alanine <=> 8-Amino-7-oxononanoate + Acyl-carrier protein + CO2 (R10124, EC 2.3.1.47). Catalysed by 8-amino-7-oxononanoate synthase: IA03_00535.
2. New starting compound: Pimeloyl-CoA => 8-Amino-7-oxononanoate. Pimeloyl-CoA + L-Alanine <=> 8-Amino-7-oxononanoate + CoA + CO2 (R03210, EC 2.3.1.47). Catalysed by 8-amino-7-oxononanoate synthase: IA03_00535.
3. 8-Amino-7-oxononanoate => 7,8-Diaminononanoate. S-Adenosyl-L-methionine + 8-Amino-7-oxononanoate <=> S-Adenosyl-4-methylthio-2-oxobutanoate + 7,8-Diaminononanoate (R03231, EC 2.6.1.62). Catalysed by adenosylmethionine---8-amino-7-oxononanoate aminotransferase: IA03_11535.
4. 7,8-Diaminononanoate => Dethiobiotin. ATP + 7,8-Diaminononanoate + CO2 <=> ADP + Orthophosphate + Dethiobiotin (R03182, EC 6.3.3.3). Catalysed by dethiobiotin synthetase: IA03_11540.
5. Dethiobiotin => Biotin. Dethiobiotin + Sulfur donor + 2 S-Adenosyl-L-methionine + 2 e- + 2 H+ <=> Biotin + 2 L-Methionine + 2 5'-Deoxyadenosine (R01078, EC 2.8.1.6). Catalysed by biotin synthase: IA03_01075.

[Reaction sequence 6]
1. IMP => N6-(1,2-Dicarboxyethyl)-AMP. GTP + IMP + L-Aspartate <=> GDP + Orthophosphate + N6-(1,2-Dicarboxyethyl)-AMP (R01135, EC 6.3.4.4). Catalysed by adenylosuccinate synthase: IA03_09290.
2. N6-(1,2-Dicarboxyethyl)-AMP => AMP. N6-(1,2-Dicarboxyethyl)-AMP <=> Fumarate + AMP (R01083, EC 4.3.2.2). Catalysed by adenylosuccinate lyase: IA03_08760.
3. AMP => ADP. ATP + AMP <=> 2 ADP (R00127, EC 2.7.4.3). Catalysed by adenylate kinase: IA03_06540.
4. ADP => ATP. ATP + NDP <=> ADP + Nucleoside triphosphate (R00331, EC 2.7.4.6). Catalysed by nucleoside-diphosphate kinase: IA03_06760.

[Reaction sequence 7]
1. Octanoyl-[acp] => [Lipoyl-carrier protein E2]-N6-octanoyl-L-lysine. Octanoyl-[acp] + Lipoyl-carrier protein E2 <=> [Lipoyl-carrier protein E2]-N6-octanoyl-L-lysine + Acyl-carrier protein (R12427, EC 2.3.1.181). Catalysed by lipoyl(octanoyl) transferase: IA03_05735.
2. [Lipoyl-carrier protein E2]-N6-octanoyl-L-lysine => Enzyme N6-(dihydrolipoyl)lysine. [Lipoyl-carrier protein E2]-N6-octanoyl-L-lysine + [Fe-S] cluster scaffold protein carrying a [4Fe-4S]2+ cluster + 2 S-Adenosyl-L-methionine + 2 Reduced [2Fe-2S] ferredoxin + 8 H+ <=> Enzyme N6-(dihydrolipoyl)lysine + [Fe-S] cluster scaffold protein + 2 Hydrogen sulfide + 4 Fe2+ + 2 L-Methionine + 2 5'-Deoxyadenosine + 2 Oxidized [2Fe-2S] ferredoxin (R12423, EC 2.8.1.8). Catalysed by lipoyl synthase: IA03_07065.
3. From the substrate of step 1: Octanoyl-[acp] => [Glycine cleavage system H]-N6-octanoyl-L-lysine. Octanoyl-[acp] + Glycine cleavage system H <=> [Glycine cleavage system H]-N6-octanoyl-L-lysine + Acyl-carrier protein (R12428, EC 2.3.1.181). Catalysed by lipoyl(octanoyl) transferase: IA03_05735.
4. [Glycine cleavage system H]-N6-octanoyl-L-lysine => Dihydrolipoylprotein. [Glycine cleavage system H]-N6-octanoyl-L-lysine + [Fe-S] cluster scaffold protein carrying a [4Fe-4S]2+ cluster + 2 S-Adenosyl-L-methionine + 2 Reduced [2Fe-2S] ferredoxin + 8 H+ <=> Dihydrolipoylprotein + [Fe-S] cluster scaffold protein + 2 Hydrogen sulfide + 4 Fe2+ + 2 L-Methionine + 2 5'-Deoxyadenosine + 2 Oxidized [2Fe-2S] ferredoxin (R12424, EC 2.8.1.8). Catalysed by lipoyl synthase: IA03_07065.

[Reaction sequence 8 (genes listed for only part of it)]
1. GTP => 2,5-Diamino-6-(5-phospho-D-ribosylamino)pyrimidin-4(3H)-one. GTP + 4 H2O <=> Formate + 2,5-Diamino-6-(5-phospho-D-ribosylamino)pyrimidin-4(3H)-one + 2 Orthophosphate (R00425, EC 3.5.4.25). Catalysed by 3,4-dihydroxy 2-butanone 4-phosphate synthase / GTP cyclohydrolase II: IA03_07665.
2. 2,5-Diamino-6-(5-phospho-D-ribosylamino)pyrimidin-4(3H)-one => 5-Amino-6-(5'-phosphoribosylamino)uracil. 2,5-Diamino-6-(5-phospho-D-ribosylamino)pyrimidin-4(3H)-one + H2O <=> 5-Amino-6-(5'-phosphoribosylamino)uracil + Ammonia (R03459, EC 3.5.4.26). Catalysed by diaminohydroxyphosphoribosylaminopyrimidine deaminase / 5-amino-6-(5-phosphoribosylamino)uracil reductase: IA03_09960.
3. 5-Amino-6-(5'-phosphoribosylamino)uracil => 5-Amino-6-(5'-phospho-D-ribitylamino)uracil. 5-Amino-6-(5'-phospho-D-ribitylamino)uracil + NADP+ <=> 5-Amino-6-(5'-phosphoribosylamino)uracil + NADPH + H+ (R03458, EC 1.1.1.193). Catalysed by diaminohydroxyphosphoribosylaminopyrimidine deaminase / 5-amino-6-(5-phosphoribosylamino)uracil reductase: IA03_09960.
4. 5-Amino-6-(5'-phospho-D-ribitylamino)uracil => 5-Amino-6-(1-D-ribitylamino)uracil. Reaction R07280. No gene is listed for this step.
5. New starting compound: D-Ribulose 5-phosphate => L-3,4-Dihydroxybutan-2-one 4-phosphate. D-Ribulose 5-phosphate <=> L-3,4-Dihydroxybutan-2-one 4-phosphate + Formate (R07281, EC 4.1.99.12). Catalysed by 3,4-dihydroxy 2-butanone 4-phosphate synthase / GTP cyclohydrolase II: IA03_07665.
6. 5-Amino-6-(1-D-ribitylamino)uracil + L-3,4-Dihydroxybutan-2-one 4-phosphate => 6,7-Dimethyl-8-(D-ribityl)lumazine. 5-Amino-6-(1-D-ribitylamino)uracil + L-3,4-Dihydroxybutan-2-one 4-phosphate <=> 6,7-Dimethyl-8-(D-ribityl)lumazine + 2 H2O + Orthophosphate (R04457, EC 2.5.1.78). Catalysed by 6,7-dimethyl-8-ribityllumazine synthase: IA03_09840.
7. 6,7-Dimethyl-8-(D-ribityl)lumazine => Riboflavin. 2 6,7-Dimethyl-8-(D-ribityl)lumazine <=> Riboflavin + 5-Amino-6-(1-D-ribitylamino)uracil (R00066, EC 2.5.1.9). Catalysed by riboflavin synthase: IA03_11820.
8. Riboflavin => FMN. ATP + Riboflavin <=> ADP + FMN (R00549, EC 2.7.1.26). Catalysed by riboflavin kinase / FMN adenylyltransferase: IA03_01070.
9. FMN => FAD. ATP + FMN <=> Diphosphate + FAD (R00161, EC 2.7.7.2). Catalysed by riboflavin kinase / FMN adenylyltransferase: IA03_01070.

[Reaction sequence 9 (genes listed for only part of it)]
1. Chorismate <=> Isochorismate. Reaction R01717. No gene is listed for this step.
2. Isochorismate => 2-Succinyl-5-enolpyruvyl-6-hydroxy-3-cyclohexene-1-carboxylate. Isochorismate + 2-Oxoglutarate <=> 2-Succinyl-5-enolpyruvyl-6-hydroxy-3-cyclohexene-1-carboxylate + CO2 (R08165, EC 2.2.1.9). Catalysed by 2-succinyl-5-enolpyruvyl-6-hydroxy-3-cyclohexene-1-carboxylate synthase: IA03_08105.
3. 2-Succinyl-5-enolpyruvyl-6-hydroxy-3-cyclohexene-1-carboxylate => (1R,6R)-6-Hydroxy-2-succinylcyclohexa-2,4-diene-1-carboxylate. Reaction R08166. No gene is listed for this step.
4. (1R,6R)-6-Hydroxy-2-succinylcyclohexa-2,4-diene-1-carboxylate => 2-Succinylbenzoate. 2-Succinylbenzoate + H2O <=> (1R,6R)-6-Hydroxy-2-succinylcyclohexa-2,4-diene-1-carboxylate (R04031, EC 4.2.1.113). Catalysed by o-succinylbenzoate synthase: IA03_02485.
5. 2-Succinylbenzoate => 2-Succinylbenzoyl-CoA. ATP + 2-Succinylbenzoate + CoA <=> AMP + Diphosphate + 2-Succinylbenzoyl-CoA (R04030, EC 6.2.1.26). Catalysed by o-succinylbenzoate---CoA ligase: IA03_07725.
6. 2-Succinylbenzoyl-CoA => 1,4-Dihydroxy-2-naphthoyl-CoA. 2-Succinylbenzoyl-CoA <=> 1,4-Dihydroxy-2-naphthoyl-CoA + H2O (R07263, EC 4.1.3.36). Catalysed by naphthoate synthase: IA03_02370.
7. 1,4-Dihydroxy-2-naphthoyl-CoA => 1,4-Dihydroxy-2-naphthoate. 1,4-Dihydroxy-2-naphthoyl-CoA + H2O <=> 1,4-Dihydroxy-2-naphthoate + CoA (R07262, EC 3.1.2.28). Catalysed by 1,4-dihydroxy-2-naphthoyl-CoA hydrolase: IA03_03295.
8. 1,4-Dihydroxy-2-naphthoate + all-trans-Polyprenyl diphosphate => Demethylmenaquinol. all-trans-Polyprenyl diphosphate + 1,4-Dihydroxy-2-naphthoate <=> Demethylmenaquinol + Diphosphate + CO2 (R10757, EC 2.5.1.74). Catalysed by 1,4-dihydroxy-2-naphthoate polyprenyltransferase: IA03_02375.
9. Demethylmenaquinol => Menaquinol. Demethylmenaquinol + S-Adenosyl-L-methionine <=> Menaquinol + S-Adenosyl-L-homocysteine (R09736, EC 2.1.1.163). Catalysed by demethylmenaquinone methyltransferase / 2-methoxy-6-polyprenyl-1,4-benzoquinol methylase: IA03_01575.

[Reaction sequence 10 (genes listed for only part of it)]
1. Cob(II)yrinate a,c diamide => Adenosyl cobyrinate a,c diamide. 2 ATP + 2 Cob(II)yrinate a,c diamide + [Reduced NADPH---hemoprotein reductase] <=> 2 Triphosphate + 2 Adenosyl cobyrinate a,c diamide + [Oxidized NADPH---hemoprotein reductase] (R12184, EC 2.5.1.17). Catalysed by cob(I)alamin adenosyltransferase: IA03_02925.
2. Adenosyl cobyrinate a,c diamide => Adenosyl cobyrinate hexaamide. Reaction R05225. No gene is listed for this step.
3. Adenosyl cobyrinate hexaamide => Adenosyl cobinamide. Reaction R07302. No gene is listed for this step.
4. Adenosyl cobinamide => Adenosyl cobinamide phosphate. Adenosyl cobinamide + ATP <=> Adenosyl cobinamide phosphate + ADP (R05221, EC 2.7.1.156). Catalysed by adenosylcobinamide kinase / adenosylcobinamide-phosphate guanylyltransferase: IA03_07025. Alternatively: Adenosyl cobinamide + GTP <=> Adenosyl cobinamide phosphate + GDP (R06558, EC 2.7.1.156). Catalysed by adenosylcobinamide kinase / adenosylcobinamide-phosphate guanylyltransferase: IA03_07025.
5. Adenosyl cobinamide phosphate => Adenosine-GDP-cobinamide. Adenosyl cobinamide phosphate + GTP <=> Adenosine-GDP-cobinamide + Diphosphate (R05222, EC 2.7.7.62). Catalysed by adenosylcobinamide kinase / adenosylcobinamide-phosphate guanylyltransferase: IA03_07025.
6. New starting compound: Dimethylbenzimidazole => N1-(5-Phospho-alpha-D-ribosyl)-5,6-dimethylbenzimidazole. Nicotinate D-ribonucleotide + Dimethylbenzimidazole <=> Nicotinate + N1-(5-Phospho-alpha-D-ribosyl)-5,6-dimethylbenzimidazole + H+ (R04148, EC 2.4.2.21). Catalysed by nicotinate-nucleotide--dimethylbenzimidazole phosphoribosyltransferase: IA03_07020.
7. N1-(5-Phospho-alpha-D-ribosyl)-5,6-dimethylbenzimidazole => alpha-Ribazole. N1-(5-Phospho-alpha-D-ribosyl)-5,6-dimethylbenzimidazole + H2O <=> alpha-Ribazole + Orthophosphate (R04594, EC 3.1.3.73). Catalysed by alpha-ribazole phosphatase: IA03_07010.
8. Adenosine-GDP-cobinamide + alpha-Ribazole => Cobamide coenzyme. Cobamide coenzyme + GMP <=> Adenosine-GDP-cobinamide + alpha-Ribazole (R05223, EC 2.7.8.26). Catalysed by adenosylcobinamide-GDP ribazoletransferase: IA03_07015.

[Reaction sequence 11 (genes listed for only part of it)]
1. GTP => 2,5-Diamino-6-(5-phospho-D-ribosylamino)pyrimidin-4(3H)-one. Reaction R00425 (IA03_07665), as in step 1 of reaction sequence 8.
2. 2,5-Diamino-6-(5-phospho-D-ribosylamino)pyrimidin-4(3H)-one => Dihydroneopterin phosphate. Reaction R11072. No gene is listed for this step.
3. Dihydroneopterin phosphate => 7,8-Dihydroneopterin. Reaction R04621. No gene is listed for this step.
4. 7,8-Dihydroneopterin => 6-(Hydroxymethyl)-7,8-dihydropterin. 7,8-Dihydroneopterin <=> Glycolaldehyde + 6-(Hydroxymethyl)-7,8-dihydropterin (R03504, EC 4.1.2.25). Catalysed by 7,8-dihydroneopterin aldolase/epimerase/oxygenase: IA03_12385.
5. 6-(Hydroxymethyl)-7,8-dihydropterin => 6-Hydroxymethyl-7,8-dihydropterin diphosphate. Reaction R03503. No gene is listed for this step.
6. From the product of step 4: 6-(Hydroxymethyl)-7,8-dihydropterin => Dihydropteroate. 6-(Hydroxymethyl)-7,8-dihydropterin + 4-Aminobenzoate <=> Dihydropteroate + H2O (R03066, EC 2.5.1.15). Catalysed by dihydropteroate synthase: IA03_06845.
7. From the product of step 5: 6-Hydroxymethyl-7,8-dihydropterin diphosphate => Dihydropteroate. 6-Hydroxymethyl-7,8-dihydropterin diphosphate + 4-Aminobenzoate <=> Diphosphate + Dihydropteroate (R03067, EC 2.5.1.15). Catalysed by dihydropteroate synthase: IA03_06845.
8. Dihydropteroate => Dihydrofolate. ATP + Dihydropteroate + L-Glutamate <=> ADP + Orthophosphate + Dihydrofolate (R02237, EC 6.3.2.12, 6.3.2.17). Catalysed by dihydrofolate synthase / folylpolyglutamate synthase: IA03_02710.
9. Dihydrofolate <=> Tetrahydrofolate. Tetrahydrofolate + NAD+ <=> Dihydrofolate + NADH + H+ (R00936, EC 1.5.1.3). Catalysed by dihydrofolate reductase: IA03_01580. Alternatively: Tetrahydrofolate + NADP+ <=> Dihydrofolate + NADPH + H+ (R00939, EC 1.5.1.3). Catalysed by dihydrofolate reductase: IA03_01580.

[Reaction sequence 12 (genes listed for only part of it)]
1. L-Tryptophan => L-Formylkynurenine. L-Tryptophan + Oxygen <=> L-Formylkynurenine (R00678, EC 1.13.11.11). Catalysed by tryptophan 2,3-dioxygenase: IA03_01045.
2. L-Formylkynurenine => L-Kynurenine. Reaction R01959. No gene is listed for this step.
3. L-Kynurenine => 3-Hydroxy-L-kynurenine. L-Kynurenine + Oxygen + NADPH + H+ <=> 3-Hydroxy-L-kynurenine + NADP+ + H2O (R01960, EC 1.14.13.9). Catalysed by kynurenine 3-monooxygenase: IA03_10915.
4. 3-Hydroxy-L-kynurenine => 3-Hydroxyanthranilate. 3-Hydroxy-L-kynurenine + H2O <=> 3-Hydroxyanthranilate + L-Alanine (R02668, EC 3.7.1.3). Catalysed by kynureninase: IA03_10930.
5. 3-Hydroxyanthranilate => 2-Amino-3-carboxymuconate semialdehyde. 3-Hydroxyanthranilate + Oxygen <=> 2-Amino-3-carboxymuconate semialdehyde (R02665, EC 1.13.11.6). Catalysed by 3-hydroxyanthranilate 3,4-dioxygenase: IA03_11050.
6. 2-Amino-3-carboxymuconate semialdehyde => Quinolinate. Quinolinate + H2O <=> 2-Amino-3-carboxymuconate semialdehyde (R04293). Non-enzymatic.
7. Quinolinate => Nicotinate D-ribonucleotide. Nicotinate D-ribonucleotide + Diphosphate + CO2 <=> Quinolinate + 5-Phospho-alpha-D-ribose 1-diphosphate (R03348, EC 2.4.2.19). Catalysed by nicotinate-nucleotide pyrophosphorylase (carboxylating): IA03_09045.
8. Nicotinate D-ribonucleotide => Deamino-NAD+. ATP + Nicotinate D-ribonucleotide <=> Diphosphate + Deamino-NAD+ (R03005, EC 2.7.7.18). Catalysed by nicotinate-nucleotide adenylyltransferase: IA03_00650.
9. Deamino-NAD+ => NAD+. ATP + Deamino-NAD+ + Ammonia <=> AMP + Diphosphate + NAD+ (R00189, EC 6.3.1.5). Catalysed by NAD+ synthase: IA03_10200.

[Reaction sequence 13 (genes listed for only part of it)]
1. Sulfur-carrier protein => Adenylyl-[sulfur-carrier protein]. Reaction R07459. No gene is listed for this step.
2. Adenylyl-[sulfur-carrier protein] => Thiocarboxy-[sulfur-carrier protein]. Reaction R07461. No gene is listed for this step.
3. New starting compound: L-Tyrosine => Iminoglycine. L-Tyrosine + S-Adenosyl-L-methionine + Reduced acceptor <=> Iminoglycine + 4-Cresol + 5'-Deoxyadenosine + L-Methionine + Acceptor (R10246, EC 4.1.99.19). Catalysed by 2-iminoacetate synthase: thiH (IA03_02135).
4. 1-Deoxy-D-xylulose 5-phosphate + Iminoglycine + Thiocarboxy-[sulfur-carrier protein] => 2-[(2R,5Z)-2-Carboxy-4-methylthiazol-5(2H)-ylidene]ethyl phosphate. 1-Deoxy-D-xylulose 5-phosphate + Iminoglycine + Thiocarboxy-[sulfur-carrier protein] <=> 2-[(2R,5Z)-2-Carboxy-4-methylthiazol-5(2H)-ylidene]ethyl phosphate + Sulfur-carrier protein + 2 H2O (R10247, EC 2.8.1.10). Catalysed by thiazole synthase: IA03_02130.
5. 2-[(2R,5Z)-2-Carboxy-4-methylthiazol-5(2H)-ylidene]ethyl phosphate => 2-(2-Carboxy-4-methylthiazol-5-yl)ethyl phosphate. Reaction R09977. No gene is listed for this step.
6. New starting compound: Aminoimidazole ribotide => 4-Amino-2-methyl-5-(phosphooxymethyl)pyrimidine. Aminoimidazole ribotide + S-Adenosyl-L-methionine <=> 4-Amino-2-methyl-5-(phosphooxymethyl)pyrimidine + 5'-Deoxyadenosine + L-Methionine + Formate + CO (R03472, EC 4.1.99.17). Catalysed by phosphomethylpyrimidine synthase: IA03_02110.
7. 4-Amino-2-methyl-5-(phosphooxymethyl)pyrimidine => 4-Amino-5-hydroxymethyl-2-methylpyrimidine diphosphate. ATP + 4-Amino-2-methyl-5-(phosphooxymethyl)pyrimidine <=> ADP + 4-Amino-5-hydroxymethyl-2-methylpyrimidine diphosphate (R04509, EC 2.7.4.7). Catalysed by hydroxymethylpyrimidine/phosphomethylpyrimidine kinase: IA03_02120.
8. 4-Amino-5-hydroxymethyl-2-methylpyrimidine diphosphate + 2-(2-Carboxy-4-methylthiazol-5-yl)ethyl phosphate => Thiamin monophosphate. 4-Amino-5-hydroxymethyl-2-methylpyrimidine diphosphate + 2-(2-Carboxy-4-methylthiazol-5-yl)ethyl phosphate <=> Thiamin monophosphate + Diphosphate + CO2 (R10712, EC 2.5.1.3). Catalysed by thiamine-phosphate pyrophosphorylase: IA03_02115, IA03_02125.
9. Thiamin monophosphate => Thiamin diphosphate. ATP + Thiamin monophosphate <=> ADP + Thiamin diphosphate (R00617, EC 2.7.4.16). Catalysed by thiamine-monophosphate kinase: IA03_11525.

[Reaction sequence 14]
1. L-Glutamine => Carbamoyl phosphate. 2 ATP + L-Glutamine + HCO3- + H2O <=> 2 ADP + Orthophosphate + L-Glutamate + Carbamoyl phosphate (R00575, EC 6.3.5.5). Catalysed by carbamoyl-phosphate synthase large subunit: IA03_09765; carbamoyl-phosphate synthase small subunit: IA03_06295.
2. Carbamoyl phosphate => N-Carbamoyl-L-aspartate. Carbamoyl phosphate + L-Aspartate <=> Orthophosphate + N-Carbamoyl-L-aspartate (R01397, EC 2.1.3.2). Catalysed by aspartate carbamoyltransferase catalytic subunit: IA03_08715.
3. N-Carbamoyl-L-aspartate => (S)-Dihydroorotate. (S)-Dihydroorotate + H2O <=> N-Carbamoyl-L-aspartate (R01993, EC 3.5.2.3). Catalysed by dihydroorotase: IA03_00755, IA03_05185.
4. (S)-Dihydroorotate => Orotate. (S)-Dihydroorotate + Quinone <=> Orotate + Hydroquinone (R01868, EC 1.3.5.2). Catalysed by dihydroorotate dehydrogenase: IA03_08860.
5. Orotate + 5-Phospho-alpha-D-ribose 1-diphosphate => Orotidine 5'-phosphate. Orotidine 5'-phosphate + Diphosphate <=> Orotate + 5-Phospho-alpha-D-ribose 1-diphosphate (R01870, EC 2.4.2.10). Catalysed by orotate phosphoribosyltransferase: IA03_03315.
6. Orotidine 5'-phosphate => UMP. Orotidine 5'-phosphate <=> UMP + CO2 (R00965, EC 4.1.1.23). Catalysed by orotidine-5'-phosphate decarboxylase: IA03_02685.

[Reaction sequence 15 (genes listed for only part of it)]
1. Malonyl-[acyl-carrier protein] => Malonyl-[acp] methyl ester. Reaction R09543. No gene is listed for this step.
2. Malonyl-[acp] methyl ester => 3-Ketoglutaryl-[acp] methyl ester. Malonyl-[acp] methyl ester + Malonyl-[acyl-carrier protein] <=> 3-Ketoglutaryl-[acp] methyl ester + CO2 + Acyl-carrier protein (R10115, EC 2.3.1.179, 2.3.1.41). Catalysed by 3-oxoacyl-[acyl-carrier-protein] synthase I: IA03_11225, IA03_11300; 3-oxoacyl-[acyl-carrier-protein] synthase II: IA03_00910, IA03_11205.
3. 3-Ketoglutaryl-[acp] methyl ester => 3-Hydroxyglutaryl-[acp] methyl ester. 3-Ketoglutaryl-[acp] methyl ester + NADPH + H+ <=> 3-Hydroxyglutaryl-[acp] methyl ester + NADP+ (R10116, EC 1.1.1.100). Catalysed by 3-oxoacyl-[acyl-carrier protein] reductase: IA03_04530, IA03_11305.
4. 3-Hydroxyglutaryl-[acp] methyl ester => Enoylglutaryl-[acp] methyl ester. 3-Hydroxyglutaryl-[acp] methyl ester <=> Enoylglutaryl-[acp] methyl ester + H2O (R10117, EC 4.2.1.59). Catalysed by 3-hydroxyacyl-[acyl-carrier-protein] dehydratase: IA03_11175.
5. Enoylglutaryl-[acp] methyl ester => Glutaryl-[acp] methyl ester. Reaction R10118. No gene is listed for this step.
6. Glutaryl-[acp] methyl ester => 3-Ketopimeloyl-[acp] methyl ester. Glutaryl-[acp] methyl ester + Malonyl-[acyl-carrier protein] <=> 3-Ketopimeloyl-[acp] methyl ester + CO2 + Acyl-carrier protein (R10119, EC 2.3.1.179, 2.3.1.41). Catalysed by 3-oxoacyl-[acyl-carrier-protein] synthase I: IA03_11225, IA03_11300; 3-oxoacyl-[acyl-carrier-protein] synthase II: IA03_00910, IA03_11205.
7. 3-Ketopimeloyl-[acp] methyl ester => 3-Hydroxypimeloyl-[acp] methyl ester. 3-Ketopimeloyl-[acp] methyl ester + NADPH + H+ <=> 3-Hydroxypimeloyl-[acp] methyl ester + NADP+ (R10120, EC 1.1.1.100). Catalysed by 3-oxoacyl-[acyl-carrier protein] reductase: IA03_04530, IA03_11305.
8. 3-Hydroxypimeloyl-[acp] methyl ester => Enoylpimeloyl-[acp] methyl ester. 3-Hydroxypimeloyl-[acp] methyl ester <=> Enoylpimeloyl-[acp] methyl ester + H2O (R10121, EC 4.2.1.59). Catalysed by 3-hydroxyacyl-[acyl-carrier-protein] dehydratase: IA03_11175.
9. Enoylpimeloyl-[acp] methyl ester => Pimeloyl-[acyl-carrier protein] methyl ester. Reaction R10122. No gene is listed for this step.
10. Pimeloyl-[acyl-carrier protein] methyl ester => Pimeloyl-[acyl-carrier protein]. Reaction R09725. No gene is listed for this step.

[Reaction sequence 16 (genes listed for only part of it)]
1. Tetrahydrofolate => 5,10-Methylenetetrahydrofolate. 5,10-Methylenetetrahydrofolate + Glycine + H2O <=> Tetrahydrofolate + L-Serine (R00945, EC 2.1.2.1). Catalysed by glycine hydroxymethyltransferase: glyA (IA03_03405).
2. 5,10-Methylenetetrahydrofolate <=> 5,10-Methenyltetrahydrofolate. 5,10-Methylenetetrahydrofolate + NADP+ <=> 5,10-Methenyltetrahydrofolate + NADPH (R01220, EC 1.5.1.5). Catalysed by methylenetetrahydrofolate dehydrogenase (NADP+) / methenyltetrahydrofolate cyclohydrolase: IA03_07095.
3. 5,10-Methenyltetrahydrofolate <=> 10-Formyltetrahydrofolate. 5,10-Methenyltetrahydrofolate + H2O <=> 10-Formyltetrahydrofolate + H+ (R01655, EC 3.5.4.9). Catalysed by methylenetetrahydrofolate dehydrogenase (NADP+) / methenyltetrahydrofolate cyclohydrolase: IA03_07095.
4. 10-Formyltetrahydrofolate => Tetrahydrofolate. Reaction R00943. No gene is listed for this step.

[Further reactions]
2-Methoxy-6-all-trans-polyprenyl-1,4-benzoquinol => 5-Methoxy-2-methyl-3-(all-trans-polyprenyl)benzene-1,4-diol. S-Adenosyl-L-methionine + 2-Methoxy-6-all-trans-polyprenyl-1,4-benzoquinol <=> S-Adenosyl-L-homocysteine + 5-Methoxy-2-methyl-3-(all-trans-polyprenyl)benzene-1,4-diol (R09737, EC 2.1.1.201). Catalysed by demethylmenaquinone methyltransferase / 2-methoxy-6-polyprenyl-1,4-benzoquinol methylase: IA03_01575.
Coproporphyrin III => Fe-coproporphyrin III. Fe-coproporphyrin III + 2 H+ <=> Coproporphyrin III + Fe2+ (R11329, EC 4.99.1.9). Catalysed by protoporphyrin/coproporphyrin ferrochelatase: IA03_00165.
D-Fructose 6-phosphate => D-Mannose 6-phosphate. D-Mannose 6-phosphate <=> D-Fructose 6-phosphate (R00772, EC 5.3.1.8). Catalysed by mannose-6-phosphate isomerase: IA03_08685.
UDP-glucose => UDP-glucuronate. UDP-glucose + H2O + 2 NAD+ <=> UDP-glucuronate + 2 NADH + 2 H+ (R00286, EC 1.1.1.22). Catalysed by UDPglucose 6-dehydrogenase: IA03_06215.
2-Oxo-3-hydroxy-4-phosphobutanoate <=> O-Phospho-4-hydroxy-L-threonine. O-Phospho-4-hydroxy-L-threonine + 2-Oxoglutarate <=> 2-Oxo-3-hydroxy-4-phosphobutanoate + L-Glutamate (R05085, EC 2.6.1.52). Catalysed by phosphoserine aminotransferase: IA03_03190.
3-Amino-2-oxopropyl phosphate => Pyridoxine phosphate. 3-Amino-2-oxopropyl phosphate + 1-Deoxy-D-xylulose 5-phosphate <=> Pyridoxine phosphate + Orthophosphate + 2 H2O (R05838, EC 2.6.99.2). Catalysed by pyridoxine 5-phosphate synthase: IA03_10305.
Pyridoxine phosphate => Pyridoxal phosphate. Pyridoxine phosphate + Oxygen <=> Hydrogen peroxide + Pyridoxal phosphate (R00278, EC 1.4.3.5). Catalysed by pyridoxamine 5'-phosphate oxidase: IA03_08255.
Thiamine => Thiamin diphosphate. ATP + Thiamine <=> AMP + Thiamin diphosphate (R00619, EC 2.7.6.2). Catalysed by thiamine pyrophosphokinase: IA03_08575.
3-Aminopropanal => beta-Alanine. 3-Aminopropanal + NAD+ + H2O <=> beta-Alanine + NADH + H+ (R00904, EC 1.2.1.3). Catalysed by aldehyde dehydrogenase (NAD+): IA03_04170.
8-Amino-7-(carboxyamino)nonanoate => Dethiobiotin. 8-Amino-7-(carboxyamino)nonanoate + ATP <=> Dethiobiotin + ADP + Orthophosphate (R12934, EC 6.3.3.3). Catalysed by dethiobiotin synthetase: IA03_11540.
Chorismate => 4-Amino-4-deoxychorismate. Chorismate + L-Glutamine <=> 4-Amino-4-deoxychorismate + L-Glutamate (R01716, EC 2.6.1.85). Catalysed by para-aminobenzoate synthetase component I: IA03_07845.
Heme => Heme O. Heme + H2O + trans,trans-Farnesyl diphosphate <=> Heme O + Diphosphate (R07411, EC 2.5.1.141). Catalysed by heme o synthase: IA03_10385.
Heme O => Heme A. Heme O + H2O + 2 Acceptor <=> Heme A + 2 Reduced acceptor (R07412, EC 1.17.99.9). Catalysed by heme a synthase: IA03_07950.
GTP => 7,8-Dihydroneopterin 3'-triphosphate. GTP + H2O <=> 7,8-Dihydroneopterin 3'-triphosphate + Formate (R00424, EC 3.5.4.16). Catalysed by GTP cyclohydrolase IA: IA03_02995, IA03_03160.
7,8-Dihydroneopterin 3'-triphosphate => 6-Pyruvoyltetrahydropterin. 7,8-Dihydroneopterin 3'-triphosphate <=> 6-Pyruvoyltetrahydropterin + Triphosphate (R04286, EC 4.2.3.12). Catalysed by 6-pyruvoyltetrahydropterin/6-carboxytetrahydropterin synthase: IA03_08695, IA03_11120.
4-Methyl-5-(2-phosphooxyethyl)thiazole + 4-Amino-5-hydroxymethyl-2-methylpyrimidine diphosphate => Thiamin monophosphate. 4-Amino-5-hydroxymethyl-2-methylpyrimidine diphosphate + 4-Methyl-5-(2-phosphooxyethyl)thiazole <=> Diphosphate + Thiamin monophosphate (R03223, EC 2.5.1.3). Catalysed by thiamine-phosphate pyrophosphorylase: IA03_02115, IA03_02125.
NAD+ => NADP+. ATP + NAD+ <=> ADP + NADP+ (R00104, EC 2.7.1.23). Catalysed by NAD+ kinase: ppnK (IA03_10315).
Dihydrofolate <=> Folate. Dihydrofolate + NAD+ <=> Folate + NADH + H+ (R02235, EC 1.5.1.3). Catalysed by dihydrofolate reductase: IA03_01580.
Folate => Tetrahydrofolate. Tetrahydrofolate + 2 NAD+ <=> Folate + 2 NADH + 2 H+ (R00937, EC 1.5.1.3). Catalysed by dihydrofolate reductase: IA03_01580.
Tetrahydrofolate <=> THF-L-glutamate. ATP + Tetrahydrofolate + L-Glutamate <=> ADP + Orthophosphate + THF-L-glutamate (R00942, EC 6.3.2.17). Catalysed by dihydrofolate synthase / folylpolyglutamate synthase: IA03_02710.
Folate => Tetrahydrofolate. Tetrahydrofolate + 2 NADP+ <=> Folate + 2 NADPH + 2 H+ (R00940, EC 1.5.1.3). Catalysed by dihydrofolate reductase: IA03_01580.
Dihydrofolate <=> Folate. Dihydrofolate + NADP+ <=> Folate + NADPH + H+ (R02236, EC 1.5.1.3). Catalysed by dihydrofolate reductase: IA03_01580.
4-Amino-5-hydroxymethyl-2-methylpyrimidine => 4-Amino-2-methyl-5-(phosphooxymethyl)pyrimidine. ATP + 4-Amino-5-hydroxymethyl-2-methylpyrimidine <=> ADP + 4-Amino-2-methyl-5-(phosphooxymethyl)pyrimidine (R03471, EC 2.7.1.49). Catalysed by hydroxymethylpyrimidine/phosphomethylpyrimidine kinase: IA03_02120.
Enzyme N6-(dihydrolipoyl)lysine <=> Enzyme N6-(lipoyl)lysine. Enzyme N6-(dihydrolipoyl)lysine + NAD+ <=> Enzyme N6-(lipoyl)lysine + NADH + H+ (R07618, EC 1.8.1.4). Catalysed by dihydrolipoyl dehydrogenase: IA03_03535, IA03_08415.
L-Methionine => S-Adenosyl-L-methionine. Orthophosphate + Diphosphate + S-Adenosyl-L-methionine <=> ATP + L-Methionine + H2O (R00177, EC 2.5.1.6). Catalysed by S-adenosylmethionine synthetase: IA03_01255.
Cob(I)alamin => Cobamide coenzyme. ATP + Cob(I)alamin <=> Triphosphate + Cobamide coenzyme (R01492, EC 2.5.1.17). Catalysed by cob(I)alamin adenosyltransferase: IA03_02925.
3-(4-Hydroxyphenyl)pyruvate => Homogentisate. 3-(4-Hydroxyphenyl)pyruvate + Oxygen <=> Homogentisate + CO2 (R02521, EC 1.13.11.27). Catalysed by 4-hydroxyphenylpyruvate dioxygenase: IA03_01035.
L-Cysteine => [Enzyme]-S-sulfanylcysteine. [Enzyme]-cysteine + L-Cysteine <=> [Enzyme]-S-sulfanylcysteine + L-Alanine (R07460, EC 2.8.1.7). Catalysed by cysteine desulfurase: IA03_03545.
7,8-Dihydrobiopterin => Tetrahydrobiopterin. Tetrahydrobiopterin + NADP+ <=> 7,8-Dihydrobiopterin + NADPH + H+ (R11765, EC 1.5.1.3). Catalysed by dihydrofolate reductase: IA03_01580.
THF-polyglutamate <=> THF-polyglutamate. ATP + THF-polyglutamate(n) + L-Glutamate <=> ADP + Orthophosphate + THF-polyglutamate(n+1) (R04241, EC 6.3.2.17). Catalysed by dihydrofolate synthase / folylpolyglutamate synthase: IA03_02710.

This pathway is Biosynthesis of cofactors - Flavobacterium psychrophilum V3-5.
KEGG pathway fpv01240
Class: Pathway map

[Modules complete in this genome]
Adenine ribonucleotide biosynthesis, IMP => ADP,ATP (M00049)
Pyrimidine ribonucleotide biosynthesis, UMP => UDP/UTP,CDP/CTP (M00052)
Pantothenate biosynthesis, valine/L-aspartate => pantothenate (M00119)
Coenzyme A biosynthesis, pantothenate => CoA (M00120)
Heme biosynthesis, plants and bacteria, glutamate => heme (M00121)
Biotin biosynthesis, pimeloyl-ACP/CoA => biotin (M00123)
Lipoic acid biosynthesis, plants and bacteria, octanoyl-ACP => dihydrolipoyl-E2/H (M00881)
